# Nucleotide metabolism - Frondihabitans sp. PAMC 28766
KEGG pathway frp01232
Organism: Frondihabitans sp. PAMC 28766 (Prokaryotes > Bacteria > Actinomycetota > Frondihabitans)
Genes are placed on KEGG's reference pathway by orthology. The organism may not use every step.
Class: Pathway map

## Deoxyribonucleotide biosynthesis, ADP/GDP/CDP/UDP => dATP/dGTP/dCTP/dUTP (module M00053, complete in this genome)
(1) ADP => dADP. dADP + Thioredoxin disulfide + H2O <=> Thioredoxin + ADP (R02017, EC 1.17.4.1). Catalysed by ribonucleoside-diphosphate reductase alpha chain: AX769_07885; ribonucleoside-diphosphate reductase beta chain: AX769_07890.
(2) dADP <=> dATP. ATP + dADP <=> ADP + dATP (R01137, EC 2.7.4.6). Catalysed by nucleoside-diphosphate kinase: AX769_10170.
(3) New starting compound: GDP => dGDP. dGDP + Thioredoxin disulfide + H2O <=> GDP + Thioredoxin (R02019, EC 1.17.4.1). Catalysed by ribonucleoside-diphosphate reductase alpha chain: AX769_07885; ribonucleoside-diphosphate reductase beta chain: AX769_07890.
(4) dGDP <=> dGTP. ATP + dGDP <=> ADP + dGTP (R01857, EC 2.7.4.6). Catalysed by nucleoside-diphosphate kinase: AX769_10170.
(5) New starting compound: CDP => dCDP. dCDP + Thioredoxin disulfide + H2O <=> Thioredoxin + CDP (R02024, EC 1.17.4.1). Catalysed by ribonucleoside-diphosphate reductase alpha chain: AX769_07885; ribonucleoside-diphosphate reductase beta chain: AX769_07890.
(6) dCDP <=> dCTP. ATP + dCDP <=> ADP + dCTP (R02326, EC 2.7.4.6). Catalysed by nucleoside-diphosphate kinase: AX769_10170.
(7) New starting compound: UDP <=> dUDP. dUDP + Thioredoxin disulfide + H2O <=> Thioredoxin + UDP (R02018, EC 1.17.4.1). Catalysed by ribonucleoside-diphosphate reductase alpha chain: AX769_07885; ribonucleoside-diphosphate reductase beta chain: AX769_07890.
(8) dUDP <=> dUTP. ATP + dUDP <=> ADP + dUTP (R02331, EC 2.7.4.6). Catalysed by nucleoside-diphosphate kinase: AX769_10170.

## Pyrimidine deoxyribonucleotide biosynthesis, UDP => dTTP (module M00938, complete in this genome)
(1) UDP <=> dUDP. Reaction R02018 (AX769_07885, AX769_07890), as in step 7 of module M00053.
(2) dUDP <=> dUTP. Reaction R02331 (AX769_10170), as in step 8 of module M00053.
(3) dUTP => dUMP. dUTP + H2O <=> dUMP + Diphosphate (R02100, EC 3.6.1.23). Catalysed by dUTP diphosphatase: AX769_13340.
(4) dUMP => dTMP. 5,10-Methylenetetrahydrofolate + dUMP + NADPH + H+ <=> Tetrahydrofolate + dTMP + NADP+ (R06613, EC 2.1.1.148). Catalysed by thymidylate synthase (FAD): AX769_10830.
(5) dTMP => dTDP. ATP + dTMP <=> ADP + dTDP (R02094, EC 2.7.4.9). Catalysed by dTMP kinase: AX769_18490.
(6) dTDP <=> dTTP. ATP + dTDP <=> ADP + dTTP (R02093, EC 2.7.4.6). Catalysed by nucleoside-diphosphate kinase: AX769_10170.

## Guanine ribonucleotide biosynthesis, IMP => GDP,GTP (module M00050, complete in this genome)
(1) IMP => Xanthosine 5'-phosphate. IMP + NAD+ + H2O <=> Xanthosine 5'-phosphate + NADH + H+ (R01130, EC 1.1.1.205). Catalysed by IMP dehydrogenase: AX769_06305, AX769_06315.
(2) Xanthosine 5'-phosphate => GMP. ATP + Xanthosine 5'-phosphate + Ammonia <=> AMP + Diphosphate + GMP (R01230, EC 6.3.5.2). Catalysed by GMP synthase (glutamine-hydrolysing): guaA (AX769_06335). Alternatively: ATP + Xanthosine 5'-phosphate + L-Glutamine + H2O <=> AMP + Diphosphate + GMP + L-Glutamate (R01231, EC 6.3.5.2). Catalysed by GMP synthase (glutamine-hydrolysing): guaA.
(3) GMP <=> GDP. ATP + GMP <=> ADP + GDP (R00332, EC 2.7.4.8). Catalysed by guanylate kinase: AX769_12965.
(4) GDP <=> GTP. ATP + GDP <=> ADP + GTP (R00330, EC 2.7.4.6). Catalysed by nucleoside-diphosphate kinase: AX769_10170.

## Pyrimidine ribonucleotide biosynthesis, UMP => UDP/UTP,CDP/CTP (module M00052, complete in this genome)
(1) UMP <=> UDP. ATP + UMP <=> ADP + UDP (R00158, EC 2.7.4.22). Catalysed by uridylate kinase: pyrH (AX769_15315).
(2) UDP <=> UTP. ATP + UDP <=> ADP + UTP (R00156, EC 2.7.4.6). Catalysed by nucleoside-diphosphate kinase: AX769_10170.
(3) UTP => CTP. ATP + UTP + Ammonia <=> ADP + Orthophosphate + CTP (R00571, EC 6.3.4.2). Catalysed by CTP synthase: AX769_11090. Alternatively: ATP + UTP + L-Glutamine + H2O <=> ADP + Orthophosphate + CTP + L-Glutamate (R00573, EC 6.3.4.2). Catalysed by CTP synthase: AX769_11090.
(4) CTP <=> CDP. ATP + CDP <=> ADP + CTP (R00570, EC 2.7.4.6). Catalysed by nucleoside-diphosphate kinase: AX769_10170.

## Adenine ribonucleotide degradation, AMP => Urate (module M00958, partly present)
(1) AMP => IMP. Reaction R00181. No gene is listed for this step.
(2) IMP => Inosine. IMP + H2O <=> Inosine + Orthophosphate (R01126, EC 3.1.3.5). Catalysed by 5'-nucleotidase: AX769_02295.
(3) From the substrate of step 1: AMP => Adenosine. AMP + H2O <=> Adenosine + Orthophosphate (R00183, EC 3.1.3.5). Catalysed by 5'-nucleotidase: AX769_02295.
(4) Adenosine => Inosine. Adenosine + H2O <=> Inosine + Ammonia (R01560, EC 3.5.4.4). Catalysed by adenosine deaminase: AX769_08625, AX769_18290.
(5) Inosine <=> Hypoxanthine. Inosine + Orthophosphate <=> Hypoxanthine + alpha-D-Ribose 1-phosphate (R01863, EC 2.4.2.1). Catalysed by purine-nucleoside phosphorylase: AX769_18270.
(6) Hypoxanthine => Xanthine. Reaction R01768 or R01769. No gene is listed for this step.
(7) Xanthine => Urate. Reaction R02103 or R02107. No gene is listed for this step.

## Adenine ribonucleotide biosynthesis, IMP => ADP,ATP (module M00049, partly present)
(1) IMP => N6-(1,2-Dicarboxyethyl)-AMP. Reaction R01135. No gene is listed for this step.
(2) N6-(1,2-Dicarboxyethyl)-AMP => AMP. N6-(1,2-Dicarboxyethyl)-AMP <=> Fumarate + AMP (R01083, EC 4.3.2.2). Catalysed by adenylosuccinate lyase: AX769_02950.
(3) AMP <=> ADP. ATP + AMP <=> 2 ADP (R00127, EC 2.7.4.3). Catalysed by adenylate kinase: AX769_06120.
(4) ADP <=> ATP. ATP + NDP <=> ADP + Nucleoside triphosphate (R00331, EC 2.7.4.6). Catalysed by nucleoside-diphosphate kinase: AX769_10170.

## Guanine ribonucleotide degradation, GMP => Urate (module M00959, partly present)
(1) GMP => Guanosine. GMP + H2O <=> Guanosine + Orthophosphate (R01227, EC 3.1.3.5). Catalysed by 5'-nucleotidase: AX769_02295.
(2) Guanosine <=> Guanine. Guanosine + Orthophosphate <=> Guanine + alpha-D-Ribose 1-phosphate (R02147, EC 2.4.2.1). Catalysed by purine-nucleoside phosphorylase: AX769_18270.
(3) Guanine => Xanthine. Guanine + H2O <=> Xanthine + Ammonia (R01676, EC 3.5.4.3). Catalysed by guanine deaminase: AX769_03085.
(4) Xanthine => Urate. Reaction R02103 or R02107. No gene is listed for this step.

## Further reactions
* Adenine <=> AMP. AMP + Diphosphate <=> Adenine + 5-Phospho-alpha-D-ribose 1-diphosphate (R00190, EC 2.4.2.7). Catalysed by adenine phosphoribosyltransferase: AX769_10740.
* Adenine => Hypoxanthine. Adenine + H2O <=> Hypoxanthine + Ammonia (R01244, EC 3.5.4.2). Catalysed by adenine deaminase: AX769_07615.
* Hypoxanthine => IMP. IMP + Diphosphate <=> Hypoxanthine + 5-Phospho-alpha-D-ribose 1-diphosphate (R01132, EC 2.4.2.8). Catalysed by hypoxanthine phosphoribosyltransferase: AX769_04790.
* GMP => IMP. IMP + Ammonia + NADP+ <=> GMP + NADPH + H+ (R01134, EC 1.7.1.7). Catalysed by GMP reductase: AX769_15145.
* dGTP => Deoxyguanosine. dGTP + H2O <=> Deoxyguanosine + Triphosphate (R01856, EC 3.1.5.1). Catalysed by dGTPase: AX769_14080.
* dGMP => Deoxyguanosine. dGMP + H2O <=> Deoxyguanosine + Orthophosphate (R01968, EC 3.1.3.5). Catalysed by 5'-nucleotidase: AX769_02295.
* Deoxyguanosine <=> Guanine. Deoxyguanosine + Orthophosphate <=> Guanine + 2-Deoxy-D-ribose 1-phosphate (R01969, EC 2.4.2.1). Catalysed by purine-nucleoside phosphorylase: AX769_18270.
* Guanine => GMP. GMP + Diphosphate <=> Guanine + 5-Phospho-alpha-D-ribose 1-diphosphate (R01229, EC 2.4.2.8). Catalysed by hypoxanthine phosphoribosyltransferase: AX769_04790.
* dGMP <=> dGDP. ATP + dGMP <=> ADP + dGDP (R02090, EC 2.7.4.8). Catalysed by guanylate kinase: AX769_12965.
* Cytosine => Uracil. Cytosine + H2O <=> Uracil + Ammonia (R00974, EC 3.5.4.1). Catalysed by cytosine/creatinine deaminase: AX769_19495.
* Uracil => UMP. UMP + Diphosphate <=> Uracil + 5-Phospho-alpha-D-ribose 1-diphosphate (R00966, EC 2.4.2.9). Catalysed by uracil phosphoribosyltransferase: AX769_19290; pyrimidine operon attenuation protein / uracil phosphoribosyltransferase: AX769_13000.
* UMP => Uridine. UMP + H2O <=> Uridine + Orthophosphate (R00963, EC 3.1.3.5, 3.1.3.-). Catalysed by 5'-nucleotidase: AX769_02295; pyrimidine 5'-nucleotidase: AX769_12480.
* Uridine => Uracil. Uridine + H2O <=> Uracil + D-Ribose (R01080, EC 3.2.2.3). Catalysed by inosine/uridine nucleosidase: rihB (AX769_04360).
* CMP => Cytidine. CMP + H2O <=> Cytidine + Orthophosphate (R00511, EC 3.1.3.5, 3.1.3.-). Catalysed by 5'-nucleotidase: AX769_02295; pyrimidine 5'-nucleotidase: AX769_12480.
* CMP <=> CDP. ATP + CMP <=> ADP + CDP (R00512, EC 2.7.4.25). Catalysed by CMP/dCMP kinase: AX769_11130.
* Cytidine => Uridine. Cytidine + H2O <=> Uridine + Ammonia (R01878, EC 3.5.4.5). Catalysed by cytidine deaminase: AX769_18300.
* dUMP => dUDP. ATP + dUMP <=> ADP + dUDP (R02098, EC 2.7.4.9). Catalysed by dTMP kinase: AX769_18490.
* dUMP => Deoxyuridine. dUMP + H2O <=> Deoxyuridine + Orthophosphate (R02102, EC 3.1.3.5, 3.1.3.-). Catalysed by 5'-nucleotidase: AX769_02295; pyrimidine 5'-nucleotidase: AX769_12480.
* Deoxyuridine => dUMP. ATP + Deoxyuridine <=> ADP + dUMP (R02099, EC 2.7.1.21). Catalysed by thymidine kinase: AX769_18560.
* dCMP => Deoxycytidine. dCMP + H2O <=> Deoxycytidine + Orthophosphate (R01664, EC 3.1.3.5, 3.1.3.-). Catalysed by 5'-nucleotidase: AX769_02295; pyrimidine 5'-nucleotidase: AX769_12480.
* dCMP <=> dCDP. ATP + dCMP <=> ADP + dCDP (R01665, EC 2.7.4.25). Catalysed by CMP/dCMP kinase: AX769_11130.
* Deoxycytidine => Deoxyuridine. Deoxycytidine + H2O <=> Deoxyuridine + Ammonia (R02485, EC 3.5.4.5). Catalysed by cytidine deaminase: AX769_18300.
* dCTP => dUTP. dCTP + H2O <=> dUTP + Ammonia (R02325, EC 3.5.4.13). Catalysed by dCTP deaminase: AX769_02580.
* dTMP => Thymidine. dTMP + H2O <=> Thymidine + Orthophosphate (R01569, EC 3.1.3.5, 3.1.3.-). Catalysed by 5'-nucleotidase: AX769_02295; pyrimidine 5'-nucleotidase: AX769_12480.
* Thymidine => dTMP. ATP + Thymidine <=> ADP + dTMP (R01567, EC 2.7.1.21). Catalysed by thymidine kinase: AX769_18560.
* Thymidine <=> Thymine. Thymidine + Orthophosphate <=> Thymine + 2-Deoxy-D-ribose 1-phosphate (R01570, EC 2.4.2.4). Catalysed by thymidine phosphorylase: AX769_18295.
* dTTP => dTMP. dTTP + H2O <=> dTMP + Diphosphate (R11323, EC 3.6.1.-). Catalysed by nucleoside triphosphate pyrophosphatase: AX769_18250.
* Inosine => Hypoxanthine. Inosine + H2O <=> Hypoxanthine + D-Ribose (R01770, EC 3.2.2.2). Catalysed by inosine/uridine nucleosidase: rihB.
* Adenosine <=> Adenine. Adenosine + Orthophosphate <=> Adenine + alpha-D-Ribose 1-phosphate (R01561, EC 2.4.2.1). Catalysed by purine-nucleoside phosphorylase: AX769_18270.
* Xanthine => Xanthosine 5'-phosphate. Xanthosine 5'-phosphate + Diphosphate <=> Xanthine + 5-Phospho-alpha-D-ribose 1-diphosphate (R02142, EC 2.4.2.8). Catalysed by hypoxanthine phosphoribosyltransferase: AX769_04790.
* Xanthosine 5'-phosphate => Xanthosine. Xanthosine 5'-phosphate + H2O <=> Xanthosine + Orthophosphate (R02719, EC 3.1.3.5). Catalysed by 5'-nucleotidase: AX769_02295.
* Xanthosine <=> Xanthine. Xanthosine + Orthophosphate <=> Xanthine + alpha-D-Ribose 1-phosphate (R02297, EC 2.4.2.1). Catalysed by purine-nucleoside phosphorylase: AX769_18270.
* UTP => UMP. UTP + H2O <=> UMP + Diphosphate (R00662, EC 3.6.1.-). Catalysed by nucleoside triphosphate pyrophosphatase: AX769_18250.
* CTP => CMP. CTP + H2O <=> CMP + Diphosphate (R00515, EC 3.6.1.-). Catalysed by nucleoside triphosphate pyrophosphatase: AX769_18250.
* XTP => Xanthosine 5'-phosphate. XTP + H2O <=> Xanthosine 5'-phosphate + Diphosphate (R02720, EC 3.6.1.66). Catalysed by XTP/dITP diphosphohydrolase: AX769_09400.
* dIDP <=> dITP. ATP + dIDP <=> ADP + dITP (R03530, EC 2.7.4.6). Catalysed by nucleoside-diphosphate kinase: AX769_10170.
* dITP => 2'-Deoxyinosine 5'-phosphate. dITP + H2O <=> 2'-Deoxyinosine 5'-phosphate + Diphosphate (R03531, EC 3.6.1.66). Catalysed by XTP/dITP diphosphohydrolase: AX769_09400.
* 2'-Deoxyinosine 5'-phosphate => Deoxyinosine. 2'-Deoxyinosine 5'-phosphate + H2O <=> Deoxyinosine + Orthophosphate (R12958, EC 3.1.3.5). Catalysed by 5'-nucleotidase: AX769_02295.
* Deoxyinosine <=> Hypoxanthine. Deoxyinosine + Orthophosphate <=> Hypoxanthine + 2-Deoxy-D-ribose 1-phosphate (R02748, EC 2.4.2.1). Catalysed by purine-nucleoside phosphorylase: AX769_18270.
* IDP <=> ITP. ATP + IDP <=> ADP + ITP (R00722, EC 2.7.4.6). Catalysed by nucleoside-diphosphate kinase: AX769_10170.
* dAMP <=> dADP. ATP + dAMP <=> ADP + dADP (R01547, EC 2.7.4.3). Catalysed by adenylate kinase: AX769_06120.
* dAMP => Deoxyadenosine. dAMP + H2O <=> Deoxyadenosine + Orthophosphate (R02088, EC 3.1.3.5). Catalysed by 5'-nucleotidase: AX769_02295.
* Deoxyadenosine => Deoxyinosine. Deoxyadenosine + H2O <=> Deoxyinosine + Ammonia (R02556, EC 3.5.4.4). Catalysed by adenosine deaminase: AX769_08625, AX769_18290.
* Deoxyadenosine <=> Adenine. Deoxyadenosine + Orthophosphate <=> Adenine + 2-Deoxy-D-ribose 1-phosphate (R02557, EC 2.4.2.1). Catalysed by purine-nucleoside phosphorylase: AX769_18270.

## Modules complete in this genome
* Guanine ribonucleotide biosynthesis, IMP => GDP,GTP (M00050)
* Pyrimidine ribonucleotide biosynthesis, UMP => UDP/UTP,CDP/CTP (M00052)
* Deoxyribonucleotide biosynthesis, ADP/GDP/CDP/UDP => dATP/dGTP/dCTP/dUTP (M00053)
* Pyrimidine deoxyribonucleotide biosynthesis, UDP => dTTP (M00938)
